Propanoate metabolism in an organism or community that the file does not name
Subsystem of SRR9219888.asm1 (Gibbons-Lab/2021_microbiome_course_data), a genome-scale metabolic model of an organism or community that the file does not name. It holds 6 reactions and 4 genes.
The model file names no subsystems; reactions are grouped by the subsystem or pathway that their identifiers have in BiGG, VMH, KEGG or MetaCyc, so a group may be only a fragment of its pathway.

- ATP + Coenzyme A + Propionate (n-C3:0) → AMP + Propanoyl-CoA + Diphosphate in the cytosol. Acetyl-CoA synthase (propionate) (EC 6.2.1.17), encoded by k141_317_74 or k141_42_135.
- Coenzyme A + Propionyladenylate ⇌ AMP + Propanoyl-CoA in the cytosol. PACPT_1, encoded by k141_42_135.
- ATP + Bicarbonate + Propanoyl-CoA → ADP + H+ + (S)-Methylmalonyl-CoA + Phosphate in the cytosol. Propionyl-CoA carboxylase (EC 6.4.1.3), encoded by k141_128_131.
- Flavin adenine dinucleotide oxidized + Propanoyl-CoA ⇌ Flavin adenine dinucleotide reduced + Propenoyl-CoA in the cytosol. PPNDH2, encoded by k141_133_12.
- ATP + Propionate (n-C3:0) ⇌ Propionyladenylate + Diphosphate in the cytosol. APAT_1, encoded by k141_42_135.
- Coenzyme A + (S)-Methylmalonate semialdehyde + Nicotinamide adenine dinucleotide → CO2 + Nicotinamide adenine dinucleotide - reduced + Propanoyl-CoA in the cytosol. (S)-Methylmalonate semialdehyde:NAD+ oxidoreductase (CoA-propanoylating) (EC 1.2.1.27), encoded by k141_133_12.

Genes: k141_317_74, k141_42_135, k141_133_12, k141_128_131